Cardiolipin Biosynthesis CL(12:0/17:0/i-17:0/23:0) (SMP0191018)

Organism: Homo sapiens
Category: Metabolite Pathway / Metabolic

Description
Cardiolipin (CL) is an important component of the inner mitochondrial membrane where it constitutes about 20% of the total lipid composition. It is essential for the optimal function of numerous enzymes that are involved in mitochondrial energy metabolism (Wikipedia). Cardiolipin biosynthesis occurs mainly in the mitochondria, but there also exists an alternative synthesis route for CDP-diacylglycerol that takes place in the endoplasmic reticulum. This second route may supplement this pathway. All membrane-localized enzymes are coloured dark green in the image. First, dihydroxyacetone phosphate (or glycerone phosphate) from glycolysis is used by the cytosolic enzyme glycerol-3-phosphate dehydrogenase [NAD(+)] to synthesize sn-glycerol 3-phosphate. Second, the mitochondrial outer membrane enzyme glycerol-3-phosphate acyltransferase esterifies an acyl-group to the sn-1 position of sn-glycerol 3-phosphate to form 1-acyl-sn-glycerol 3-phosphate (lysophosphatidic acid or LPA). Third, the enzyme 1-acyl-sn-glycerol-3-phosphate acyltransferase converts LPA into phosphatidic acid (PA or 1,2-diacyl-sn-glycerol 3-phosphate) by esterifying an acyl-group to the sn-2 position of the glycerol backbone. PA is then transferred to the inner mitochondrial membrane to continue cardiolipin synthesis. Fourth, magnesium-dependent phosphatidate cytidylyltransferase catalyzes the conversion of PA into CDP-diacylglycerol. Fifth, CDP-diacylglycerol--glycerol-3-phosphate 3-phosphatidyltransferase synthesizes phosphatidylglycerophosphate (PGP). Sixth, phosphatidylglycerophosphatase and protein-tyrosine phosphatase dephosphorylates PGP to form phosphatidylglycerol (PG). Last, cardiolipin synthase catalyzes the synthesis of cardiolipin by transferring a phosphatidyl group from a second CDP-diacylglycerol to PG. It requires a divalent metal cation cofactor.

References
PMID 16678169, PMID 21173190, PMID 22409430, PMID 16460752, PMID 24549054, PMID 7772607, PMID 14702039, PMID 17974005